103621.21 (emmamglass/ProbioticsAndWomensHealth): Galactose metabolism
Organism: Actinomyces urogenitalis
20 reactions and 27 genes.
The model file names no subsystems; reactions are grouped by the subsystem or pathway that their identifiers have in BiGG, VMH, KEGG or MetaCyc, so a group may be only a fragment of its pathway.
The model names genes by KEGG entries, such as acq:AM609_06580. These are probably homologs, not this organism's own genes.

- Stachyose + H2O <=> Manninotriose + D-Fructose in the cytosol. Stachyose Fructohydrolase (EC 3.2.1.26), encoded by acq:AM609_06580 or kpj:N559_3834 or ard:AXF14_02690 or actz:CWT12_06760.
- H2O + Sucrose <=> D-Fructose + ALPHA-D-GLUCOSE in the cytosol. Sucrose Alpha-Glucohydrolase (EC 3.2.1.10, 3.2.1.20, 3.2.1.26), encoded by acq:AM609_06580 or kpj:N559_3834 or ard:AXF14_02690 or saca:FFV09_16835 or acq:AM609_09300 or gwc:GWCH70_0704 or acq:AM609_07580 or actz:CWT12_06760 or ard:AXF14_04915 or cya:CYA_2306 or ane:AN27039_2097.
- Melitose + H2O <=> Melibiose + D-Fructose in the cytosol. Raffinose Fructohydrolase (EC 3.2.1.26), encoded by acq:AM609_06580 or kpj:N559_3834 or ard:AXF14_02690 or actz:CWT12_06760.
- H2O + Melibiose <=> alpha-D-Galactose + ALPHA-D-GLUCOSE in the cytosol. Melibiose Galactohydrolase (EC 3.2.1.22), encoded by avc:NCTC10951_00363 or ard:AXF14_00895.
- H2O + Melitose <=> Sucrose + alpha-D-Galactose in the cytosol. R06070 (EC 3.2.1.-, 3.2.1.22), encoded by avc:NCTC10951_00363 or ard:AXF14_00895.
- H2O + Stachyose <=> Melitose + alpha-D-Galactose in the cytosol. R03634 (EC 3.2.1.22), encoded by avc:NCTC10951_00363 or ard:AXF14_00895.
- beta-Lactose + H2O <=> beta D-Galactose + ALPHA-D-GLUCOSE in the cytosol. Lactose galactohydrolase (EC 3.2.1.108), encoded by ttj:TTHB032 or tez:BKM78_09170 or ahw:NCTC11636_01168 or tez:BKM78_09175 or ahw:NCTC11636_00104.
- H2O + Manninotriose <=> Galactose + Melibiose in the cytosol. Manninotriose Galactohydrolase (EC 3.2.1.22), encoded by avc:NCTC10951_00363 or ard:AXF14_00895.
- Galactosylglycerol + H2O <=> Glycerol + Galactose in the cytosol. Galactosylglycerol Galactohydrolase (EC 3.2.1.22), encoded by avc:NCTC10951_00363 or ard:AXF14_00895.
- Melibiitol + H2O <=> Sorbitol + Galactose in the cytosol. Melibiitol Galactohydrolase (EC 3.2.1.22), encoded by avc:NCTC10951_00363 or ard:AXF14_00895.
- Epimelibiose + H2O <=> D-Mannose + Galactose in the cytosol. Epimelibiose Galactohydrolase (EC 3.2.1.22), encoded by avc:NCTC10951_00363 or ard:AXF14_00895.
- Galactinol + H2O <=> Galactose + L-Inositol in the cytosol. 3-O-Alpha-D-Galactosyl-1D-Myo-Inositol Galactohydrolase (EC 3.2.1.22), encoded by avc:NCTC10951_00363 or ard:AXF14_00895.
- ATP + Galactose <=> D-Galactose 1-phosphate + ADP + H+ in the cytosol. ATP:D-galactose 1-phosphotransferase (EC 2.7.1.6), encoded by pbo:PACID_26600 or ard:AXF14_07875.
- UDP-glucose + D-Galactose 1-phosphate <=> UDP-galactose + Glucose-1-phosphate in the cytosol. UDPglucose:alpha-D-galactose-1-phosphate uridylyltransferase (EC 2.7.7.12), encoded by mls:MSLAZ_2276.
- UDP-glucose <=> UDP-galactose in the cytosol. 4-epimerase (EC 5.1.3.2), encoded by ane:AN27039_1717 or taz:TREAZ_1406 or mpo:Mpop_0774.
- 2-Dehydro-3-deoxy-D-galactonate 6-phosphate <=> Pyruvate + Glyceraldehyde3-phosphate in the cytosol. 2-Dehydro-3-Deoxy-D-Galactonate-6-Phosphate D-Glyceraldehyde-3-Phosphate-Lyase (Pyruvate-Forming) (EC 4.1.2.21, 4.1.2.55), encoded by hsl:OE_1665R.
- D-Tagatose 6-phosphate + ATP <=> D-Tagatose 1,6-biphosphate + ADP + H+ in the cytosol. ATP:D-tagatose-6-phosphate 1-phosphotransferase (EC 2.7.1.11, 2.7.1.144, 2.7.1.56), encoded by ard:AXF14_10725 or ard:AXF14_00940.
- CTP + D-Tagatose 6-phosphate <=> H+ + CDP + D-Tagatose 1,6-biphosphate in the cytosol. CTP:D-Tagatose 6-phosphate 1-phosphotransferase (EC 2.7.1.11), encoded by ard:AXF14_00940.
- ITP + D-Tagatose 6-phosphate <=> H+ + IDP + D-Tagatose 1,6-biphosphate in the cytosol. ITP:D-Tagatose 6-phosphate 1-phosphotransferase (EC 2.7.1.11), encoded by ard:AXF14_00940.
- UTP + D-Tagatose 6-phosphate <=> UDP + H+ + D-Tagatose 1,6-biphosphate in the cytosol. UTP:D-Tagatose 6-phosphate 1-phosphotransferase (EC 2.7.1.11), encoded by ard:AXF14_00940.